Cardiolipin Biosynthesis CL(14:0/15:0/15:1(9Z)/22:1(9Z)) (PW008726)

Organism: Saccharomyces cerevisiae S288C
Source: YMDB

Reactions of these enzymes among the pathway's metabolites:
1. PA(14:0/15:0) + Hydrogen Ion + Cytidine triphosphate => Pyrophosphate + CDP-DG(14:0/15:0); enzyme: Phosphatidate cytidylyltransferase (CDS1), Phosphatidate cytidylyltransferase, mitochondrial (TAM41)
2. CDP-DG(14:0/15:0) + Glycerol 3-phosphate => PGP(14:0/15:0) + Hydrogen Ion + Cytidine monophosphate; enzyme: CDP-diacylglycerol--glycerol-3-phosphate 3-phosphatidyltransferase (PGS1)
3. PGP(14:0/15:0) + Water => Phosphate + PG(14:0/15:0); enzyme: Phosphatidylglycerophosphatase GEP4, mitochondrial (GEP4)
4. PG(14:0/15:0) + CDP-DG(15:1(9Z)/22:1(9Z)) => Cytidine monophosphate + Hydrogen Ion + CL(14:0/15:0/15:1(9Z)/22:1(9Z)); enzyme: Cardiolipin synthase (CRD1)
5. CL(14:0/15:0/15:1(9Z)/22:1(9Z)) => 1-MLCL(0:0/14:0/15:0/15:1(9Z)); enzyme: Cld1p (N1P9W4)
6. 2-MLCL(14:0/15:0/15:1(9Z)/0:0) => CL(14:0/15:0/15:1(9Z)/22:1(9Z)); enzyme: Taz1p (N1NWI7)

Proteins:
Probable 1-acyl-sn-glycerol-3-phosphate acyltransferase (SLC1, YDL052C, P33333); Glycerol-3-phosphate O-acyltransferase 1 (GPT1, YBL011W, P32784); Glycerol-3-phosphate O-acyltransferase 2 (GPT2, YKR067W, P36148); Lysophospholipid acyltransferase (ALE1, YOR175C, Q08548); CDP-diacylglycerol--glycerol-3-phosphate 3-phosphatidyltransferase (PGS1, YCL004W, P25578); Phosphatidate cytidylyltransferase (CDS1, YBR029C, P38221); Cardiolipin synthase (CRD1, YDL142C, Q07560); Lipase 5 (TGL5, YOR081C, Q12043); Lipase 4 (TGL4, YKR089C, P36165); Phosphatidylglycerophosphatase GEP4, mitochondrial (GEP4, YHR100C, P38812); Taz1p (N1NWI7); Cld1p (N1P9W4); Mitochondrial distribution and morphology protein 35 (MDM35, YKL053C-A, O60200); Mitochondrial distribution and morphology protein 10 (MDM10, YAL010C, P18409); Maintenance of mitochondrial morphology protein 1 (MMM1, YLL006W, P41800); Mitochondrial distribution and morphology protein 34 (MDM34, YGL219C, P53083); Phosphatidate cytidylyltransferase, mitochondrial (TAM41, YGR046W, P53230); Protein UPS1, mitochondrial (UPS1, YLR193C, Q05776); Lysophosphatidic acid:oleoyl-CoA acyltransferase 1 (LOA1, YPR139C, Q06508); Mitochondrial distribution and morphology protein 12 (MDM12, YOL009C, Q92328)

Metabolites:
Coenzyme A; Glycerol 3-phosphate; Pyrophosphate; LPA(16:0/0:0); Cytidine triphosphate; Palmityl-CoA; Dihydroxyacetone phosphate; Cytidine monophosphate; NADPH; NADP; hexadec-2-enoyl-CoA; palmitoyl-CoA; hydron; water; phosphate; PA(16:0/16:1(9Z)); CL(14:0/15:0/15:1(9Z)/22:1(9Z)); 1-MLCL(0:0/14:0/15:0/15:1(9Z)); 2-MLCL(14:0/15:0/15:1(9Z)/0:0); CDP-DG(14:0/15:0); CDP-DG(15:1(9Z)/22:1(9Z)); PA(14:0/15:0); PGP(14:0/15:0); PG(14:0/15:0); Glycerone phosphate